Clostridium bartlettii DSM 16795 (cgj-tang/MAMBO_MCMC_run): Transport
Organism: Intestinibacter bartlettii DSM 16795
66 reactions and 82 genes.
The model file names no subsystems; reactions are grouped by the subsystem or pathway that their identifiers have in BiGG, VMH, KEGG or MetaCyc, so a group may be only a fragment of its pathway.

1. Adenosylcobalamin transport via ABC system
   Adenosylcobalamin [extracellular] + ATP [cytosol] + H2O [cytosol] → Adenosylcobalamin [cytosol] + ADP [cytosol] + H+ [cytosol] + phosphate [cytosol]
   Genes: (0000000.0.peg.1903 [g46] and 0000000.0.peg.2613 [g47] and 0000000.0.peg.2614 [g48] and 0000000.0.peg.2615 [g49] and 0000000.0.peg.378 [g50] and 0000000.0.peg.720 [g51] and 0000000.0.peg.721 [g52] and 0000000.0.peg.722 [g53]) or (0000000.0.peg.1903 [g46] and 0000000.0.peg.720 [g51] and 0000000.0.peg.722 [g53]) or (0000000.0.peg.2613 [g47] and 0000000.0.peg.2614 [g48] and 0000000.0.peg.2615 [g49]) or (0000000.0.peg.2613 [g47] and 0000000.0.peg.2615 [g49] and 0000000.0.peg.378 [g50] and 0000000.0.peg.720 [g51] and 0000000.0.peg.721 [g52] and 0000000.0.peg.722 [g53])

2. arbutin transport via PEP:Pyr PTS
   Arbutin [extracellular] + Phosphoenolpyruvate [cytosol] → Arbutin 6-phosphate [cytosol] + pyruvate [cytosol]
   Genes: 0000000.0.peg.2232 [g90] and 0000000.0.peg.329 [g91]

3. L-arabinose transport via ABC system, EC 3.6.3.17
   L-arabinose [extracellular] + ATP [cytosol] + H2O [cytosol] → ADP [cytosol] + L-arabinose [cytosol] + H+ [cytosol] + phosphate [cytosol]
   Genes: (0000000.0.peg.1826 [g92] and 0000000.0.peg.1827 [g93] and 0000000.0.peg.1828 [g94] and 0000000.0.peg.1829 [g95]) or (0000000.0.peg.1829 [g95] and 0000000.0.peg.2346 [g96] and 0000000.0.peg.2348 [g97] and 0000000.0.peg.2349 [g98] and 0000000.0.peg.2352 [g99])

4. arsenobetaine transport in via proton symport
   Arsenobetaine [extracellular] + H+ [extracellular] ⇌ Arsenobetaine [cytosol] + H+ [cytosol]
   Genes: 0000000.0.peg.1239 [g103]

5. L-asparagine reversible transport via proton symport
   L-asparagine [extracellular] + H+ [extracellular] ⇌ L-asparagine [cytosol] + H+ [cytosol]

6. Arsenate transport via permease
   arsenate [extracellular] ⇌ arsenate [cytosol]
   Genes: 0000000.0.peg.1690 [g106]

7. L-aspartate reversible transport via proton symport
   L-aspartate(1-) [extracellular] + H+ [extracellular] ⇌ L-aspartate(1-) [cytosol] + H+ [cytosol]

8. Cob(II)alamin transport via ABC system
   ATP [cytosol] + Cob(II)alamin [extracellular] + H2O [cytosol] → ADP [cytosol] + Cob(II)alamin [cytosol] + H+ [cytosol] + phosphate [cytosol]
   Genes: (0000000.0.peg.1903 [g46] and 0000000.0.peg.2613 [g47] and 0000000.0.peg.2614 [g48] and 0000000.0.peg.2615 [g49] and 0000000.0.peg.378 [g50] and 0000000.0.peg.720 [g51] and 0000000.0.peg.721 [g52] and 0000000.0.peg.722 [g53]) or (0000000.0.peg.1903 [g46] and 0000000.0.peg.720 [g51] and 0000000.0.peg.722 [g53]) or (0000000.0.peg.2613 [g47] and 0000000.0.peg.2614 [g48] and 0000000.0.peg.2615 [g49]) or (0000000.0.peg.2613 [g47] and 0000000.0.peg.2615 [g49] and 0000000.0.peg.378 [g50] and 0000000.0.peg.720 [g51] and 0000000.0.peg.721 [g52] and 0000000.0.peg.722 [g53])

9. cadmium transport out via ABC system, EC 3.6.3.3, 3.6.3.46
   ATP [cytosol] + Cadmium [cytosol] + H2O [cytosol] → ADP [cytosol] + Cadmium [extracellular] + H+ [cytosol] + phosphate [cytosol]
   Genes: 0000000.0.peg.1653 [g143] or 0000000.0.peg.1791 [g144] or 0000000.0.peg.516 [g145] or 0000000.0.peg.936 [g146]

10. methanethiol diffusion
   Methanethiol [cytosol] ⇌ Methanethiol [extracellular]

11. chromate transport out via proton antiport
   chromate [cytosol] + H+ [extracellular] ⇌ chromate [extracellular] + H+ [cytosol]
   Genes: 0000000.0.peg.177 [g165] and 0000000.0.peg.178 [g166]

12. D-alanine transport via proton symport, EC 2.7.1.107
   D-alanine [extracellular] + H+ [extracellular] ⇌ D-alanine [cytosol] + H+ [cytosol]
   Genes: 0000000.0.peg.2257 [g83]

13. iron (II) transport via ABC system
   ATP [cytosol] + Fe2+ [extracellular] + H2O [cytosol] → ADP [cytosol] + Fe2+ [cytosol] + H+ [cytosol] + phosphate [cytosol]
   Genes: 0000000.0.peg.1475 [g251] or 0000000.0.peg.2687 [g252] or 0000000.0.peg.293 [g253]

14. iron (III) transport via ABC system, EC 3.6.3.30
   ATP [cytosol] + Fe3+ [extracellular] + H2O [cytosol] → ADP [cytosol] + Fe3+ [cytosol] + H+ [cytosol] + phosphate [cytosol]

15. iron (III) dicitrate transport via ABC system
   ATP [cytosol] + 2 Citrate [extracellular] + Fe3+ [extracellular] + H2O [cytosol] → ADP [cytosol] + 2 Citrate [cytosol] + Fe3+ [cytosol] + H+ [cytosol] + phosphate [cytosol]
   Genes: 0000000.0.peg.1902 [g254] or 0000000.0.peg.377 [g255]

16. D-fructose transport via PEP:Pyr PTS
   D-Fructose [extracellular] + Phosphoenolpyruvate [cytosol] → D-Fructose 1-phosphate [cytosol] + pyruvate [cytosol]
   Genes: 0000000.0.peg.2232 [g90] and 0000000.0.peg.2491 [g266]

17. D-galactose transport via ABC system, EC 3.6.3.17
   ATP [cytosol] + D-Galactose [extracellular] + H2O [cytosol] → ADP [cytosol] + D-Galactose [cytosol] + H+ [cytosol] + phosphate [cytosol]

18. D-glucose transport via ABC system, EC 3.6.3.17
   ATP [cytosol] + D-glucose [extracellular] + H2O [cytosol] → ADP [cytosol] + D-glucose [cytosol] + H+ [cytosol] + phosphate [cytosol]
   Genes: (0000000.0.peg.1826 [g92] and 0000000.0.peg.1827 [g93] and 0000000.0.peg.1828 [g94] and 0000000.0.peg.1829 [g95]) or (0000000.0.peg.1829 [g95] and 0000000.0.peg.2346 [g96] and 0000000.0.peg.2348 [g97] and 0000000.0.peg.2349 [g98] and 0000000.0.peg.2352 [g99])

19. D-glucose transport via PEP:Pyr PTS
   D-glucose [extracellular] + Phosphoenolpyruvate [cytosol] → D-Glucose 6-phosphate [cytosol] + pyruvate [cytosol]
   Genes: (0000000.0.peg.2232 [g90] and 0000000.0.peg.780 [g294]) or 0000000.0.peg.780 [g294]

20. L-glutamate transport via proton symport, reversible
   L-glutamate(1-) [extracellular] + H+ [extracellular] ⇌ L-glutamate(1-) [cytosol] + H+ [cytosol]
   Genes: 0000000.0.peg.1324 [g315] or 0000000.0.peg.1831 [g316]

21. Glycine betaine transport via ABC system
   ATP [cytosol] + glycine betaine [extracellular] + H2O [cytosol] → ADP [cytosol] + glycine betaine [cytosol] + H+ [cytosol] + phosphate [cytosol]
   Genes: 0000000.0.peg.1450 [g317] and 0000000.0.peg.1451 [g318]

22. Glycine betaine transport via proton symport, reversible
   glycine betaine [extracellular] + H+ [extracellular] ⇌ glycine betaine [cytosol] + H+ [cytosol]
   Genes: 0000000.0.peg.1239 [g103]

23. Gly-Cys ABC transporter
   ATP [cytosol] + Gly-Cys [extracellular] + H2O [cytosol] → ADP [cytosol] + Gly-Cys [cytosol] + H+ [cytosol] + phosphate [cytosol]
   Genes: 0000000.0.peg.1482 [g75] or (0000000.0.peg.495 [g76] and 0000000.0.peg.497 [g77]) or (0000000.0.peg.745 [g78] and 0000000.0.peg.746 [g79] and 0000000.0.peg.747 [g80])

24. Glycyl-L-tyrosine transport via ABC system
   ATP [cytosol] + Glycyl-L-tyrosine [extracellular] + H2O [cytosol] → ADP [cytosol] + Glycyl-L-tyrosine [cytosol] + H+ [cytosol] + phosphate [cytosol]
   Genes: 0000000.0.peg.1482 [g75] or (0000000.0.peg.495 [g76] and 0000000.0.peg.497 [g77]) or (0000000.0.peg.745 [g78] and 0000000.0.peg.746 [g79] and 0000000.0.peg.747 [g80])

25. hexanesulfonate transport via ABC system
   ATP [cytosol] + H2O [cytosol] + hexanesulfonate [extracellular] → ADP [cytosol] + H+ [cytosol] + hexanesulfonate [cytosol] + phosphate [cytosol]
   Genes: 0000000.0.peg.1452 [g137] and 0000000.0.peg.1453 [g138] and 0000000.0.peg.1454 [g139]

26. L-histidine reversible transport via proton symport
   H+ [extracellular] + L-histidine [extracellular] ⇌ H+ [cytosol] + L-histidine [cytosol]

27. L-isoleucine reversible transport via proton symport
   H+ [extracellular] + L-isoleucine [extracellular] ⇌ H+ [cytosol] + L-isoleucine [cytosol]
   Genes: 0000000.0.peg.1152 [g361] or 0000000.0.peg.1771 [g362] or 0000000.0.peg.2077 [g363]

28. inosine transport in via proton symport, reversible
   H+ [extracellular] + Inosine [extracellular] ⇌ H+ [cytosol] + Inosine [cytosol]
   Genes: 0000000.0.peg.1553 [g43] or 0000000.0.peg.598 [g44]

29. L-cysteate transport via ABC system
   L-cysteate(1-) [extracellular] + ATP [cytosol] + H2O [cytosol] → L-cysteate(1-) [cytosol] + ADP [cytosol] + H+ [cytosol] + phosphate [cytosol]
   Genes: 0000000.0.peg.1452 [g137] and 0000000.0.peg.1453 [g138] and 0000000.0.peg.1454 [g139]

30. L-leucine reversible transport via proton symport
   H+ [extracellular] + L-leucine [extracellular] ⇌ H+ [cytosol] + L-leucine [cytosol]
   Genes: 0000000.0.peg.1152 [g361] or 0000000.0.peg.1771 [g362] or 0000000.0.peg.2077 [g363]

31. maltose transport via ABC system, EC 3.6.3.19
   ATP [cytosol] + H2O [cytosol] + Maltose [extracellular] → ADP [cytosol] + H+ [cytosol] + Maltose [cytosol] + phosphate [cytosol]
   Genes: (0000000.0.peg.1826 [g92] and 0000000.0.peg.1827 [g93] and 0000000.0.peg.1828 [g94] and 0000000.0.peg.1829 [g95]) or (0000000.0.peg.1829 [g95] and 0000000.0.peg.2346 [g96] and 0000000.0.peg.2348 [g97] and 0000000.0.peg.2349 [g98] and 0000000.0.peg.2352 [g99])

32. D-methionine transport via ABC system
   ATP [cytosol] + H2O [cytosol] + D-Methionine [extracellular] → ADP [cytosol] + H+ [cytosol] + D-Methionine [cytosol] + phosphate [cytosol]
   Genes: 0000000.0.peg.1521 [g395] and 0000000.0.peg.903 [g396] and 0000000.0.peg.904 [g397]

33. L-methionine S-oxide transport via ABC system
   ATP [cytosol] + H2O [cytosol] + L-Methionine Sulfoxide [extracellular] → ADP [cytosol] + H+ [cytosol] + L-Methionine Sulfoxide [cytosol] + phosphate [cytosol]
   Genes: 0000000.0.peg.1521 [g395] and 0000000.0.peg.903 [g396] and 0000000.0.peg.904 [g397]

34. L-methionine R-oxide transport via ABC system
   ATP [cytosol] + H2O [cytosol] + L-methionine-R-sulfoxide [extracellular] → ADP [cytosol] + H+ [cytosol] + L-methionine-R-sulfoxide [cytosol] + phosphate [cytosol]
   Genes: 0000000.0.peg.1521 [g395] and 0000000.0.peg.903 [g396] and 0000000.0.peg.904 [g397]

35. L-methionine transport via ABC system
   ATP [cytosol] + H2O [cytosol] + L-methionine [extracellular] → ADP [cytosol] + H+ [cytosol] + L-methionine [cytosol] + phosphate [cytosol]
   Genes: 0000000.0.peg.1521 [g395] and 0000000.0.peg.903 [g396] and 0000000.0.peg.904 [g397]

36. mannitol transport via PEP:Pyr PTS
   D-Mannitol [extracellular] + Phosphoenolpyruvate [cytosol] → D-Mannitol 1-phosphate [cytosol] + pyruvate [cytosol]
   Genes: 0000000.0.peg.2232 [g90] and 0000000.0.peg.680 [g402] and 0000000.0.peg.682 [g403]

37. manganese transport via ABC system, EC 3.6.3.35
   ATP [cytosol] + H2O [cytosol] + Mn2+ [extracellular] → ADP [cytosol] + H+ [cytosol] + Mn2+ [cytosol] + phosphate [cytosol]

38. molybdate transport via ABC system, EC 3.6.3.29
   ATP [cytosol] + H2O [cytosol] + Molybdate [extracellular] → ADP [cytosol] + H+ [cytosol] + Molybdate [cytosol] + phosphate [cytosol]
   Genes: 0000000.0.peg.1072 [g405]

39. MOPS transport via ABC system
   ATP [cytosol] + H2O [cytosol] + 3-(n-Morpholino)Propanesulfonic Acid [extracellular] → ADP [cytosol] + H+ [cytosol] + 3-(n-Morpholino)Propanesulfonic Acid [cytosol] + phosphate [cytosol]
   Genes: 0000000.0.peg.1452 [g137] and 0000000.0.peg.1453 [g138] and 0000000.0.peg.1454 [g139]

40. methanesulfonate transport via ABC system (periplasm)
   ATP [cytosol] + H2O [cytosol] + methanesulfonate [extracellular] → ADP [cytosol] + H+ [cytosol] + methanesulfonate [cytosol] + phosphate [cytosol]
   Genes: 0000000.0.peg.1452 [g137] and 0000000.0.peg.1453 [g138] and 0000000.0.peg.1454 [g139]

41. phenylacetate transport in via proton symporter
   H+ [extracellular] + phenylacetate [extracellular] ⇌ H+ [cytosol] + phenylacetate [cytosol]

42. L-phenylalanine reversible transport via proton symport
   H+ [extracellular] + L-phenylalanine [extracellular] ⇌ H+ [cytosol] + L-phenylalanine [cytosol]

43. phosphate transport via ABC system, EC 3.6.3.27
   ATP [cytosol] + H2O [cytosol] + phosphate [extracellular] → ADP [cytosol] + H+ [cytosol] + 2 phosphate [cytosol]
   Genes: 0000000.0.peg.895 [g463] and 0000000.0.peg.896 [g464] and 0000000.0.peg.897 [g465] and 0000000.0.peg.898 [g466]

44. phosphate transport in/out via three Na+ symporter
   3 Sodium [extracellular] + phosphate [extracellular] ⇌ 3 Sodium [cytosol] + phosphate [cytosol]
   Genes: 0000000.0.peg.2682 [g467] or 0000000.0.peg.288 [g468]

45. propionate transporter, irreversible
   propionate [cytosol] → propionate [extracellular]

46. L-proline transport via ABC system
   ATP [cytosol] + H2O [cytosol] + L-proline [extracellular] → ADP [cytosol] + H+ [cytosol] + phosphate [cytosol] + L-proline [cytosol]
   Genes: 0000000.0.peg.1450 [g317] and 0000000.0.peg.1451 [g318]

47. Putrescine-ABC transport, EC 3.6.3.31
   ATP [cytosol] + H2O [cytosol] + Putrescine [extracellular] → ADP [cytosol] + H+ [cytosol] + phosphate [cytosol] + Putrescine [cytosol]
   Genes: 0000000.0.peg.45 [g494] and 0000000.0.peg.943 [g495] and 0000000.0.peg.944 [g496] and 0000000.0.peg.945 [g497] and 0000000.0.peg.946 [g498]

48. D-ribose transport via ABC system, EC 3.6.3.17
   ATP [cytosol] + H2O [cytosol] + D-ribose [extracellular] → ADP [cytosol] + H+ [cytosol] + phosphate [cytosol] + D-ribose [cytosol]
   Genes: 0000000.0.peg.661 [g216] and 0000000.0.peg.662 [g217] and 0000000.0.peg.663 [g218] and 0000000.0.peg.664 [g219]

49. salicin transport via PEP:Pyr PTS
   Phosphoenolpyruvate [cytosol] + Salicin [extracellular] → pyruvate [cytosol] + Salicin 6-phosphate [cytosol]
   Genes: 0000000.0.peg.2232 [g90] and 0000000.0.peg.329 [g91]

50. L-serine reversible transport via proton symport
   H+ [extracellular] + L-serine [extracellular] ⇌ H+ [cytosol] + L-serine [cytosol]

51. sulfate transport in via proton symport
   H+ [extracellular] + sulfate [extracellular] ⇌ H+ [cytosol] + sulfate [cytosol]

52. spermidine transport via ABC system, EC 3.6.3.31
   ATP [cytosol] + H2O [cytosol] + Spermidine [extracellular] → ADP [cytosol] + H+ [cytosol] + phosphate [cytosol] + Spermidine [cytosol]
   Genes: 0000000.0.peg.45 [g494] and 0000000.0.peg.943 [g495] and 0000000.0.peg.944 [g496] and 0000000.0.peg.945 [g497] and 0000000.0.peg.946 [g498]

53. taurine transport via ABC system, EC 3.6.3.36
   ATP [cytosol] + H2O [cytosol] + Taurine [extracellular] → ADP [cytosol] + H+ [cytosol] + phosphate [cytosol] + Taurine [cytosol]
   Genes: 0000000.0.peg.1452 [g137] and 0000000.0.peg.1453 [g138] and 0000000.0.peg.1454 [g139]

54. L-threonine reversible transport via proton symport
   H+ [extracellular] + L-threonine [extracellular] ⇌ H+ [cytosol] + L-threonine [cytosol]

55. L-tryptophan reversible transport via proton symport
   H+ [extracellular] + L-tryptophan [extracellular] ⇌ H+ [cytosol] + L-tryptophan [cytosol]
   Genes: 0000000.0.peg.1631 [g572]

56. L-tyrosine reversible transport via proton symport
   H+ [extracellular] + L-tyrosine [extracellular] ⇌ H+ [cytosol] + L-tyrosine [cytosol]

57. uracil transport in via proton symport
   H+ [extracellular] + uracil [extracellular] → H+ [cytosol] + uracil [cytosol]
   Genes: 0000000.0.peg.1359 [g589]

58. L-valine reversible transport via proton symport
   H+ [extracellular] + L-valine [extracellular] ⇌ H+ [cytosol] + L-valine [cytosol]
   Genes: 0000000.0.peg.1152 [g361] or 0000000.0.peg.1771 [g362] or 0000000.0.peg.2077 [g363]

59. xanthine transport in via proton symport
   H+ [extracellular] + Xanthine [extracellular] → H+ [cytosol] + Xanthine [cytosol]
   Genes: 0000000.0.peg.406 [g592]

60. zinc transport via ABC system, EC 3.6.3.5
   ATP [cytosol] + H2O [cytosol] + Zinc [extracellular] → ADP [cytosol] + H+ [cytosol] + phosphate [cytosol] + Zinc [cytosol]
   Genes: 0000000.0.peg.214 [g601] and 0000000.0.peg.215 [g602] and 0000000.0.peg.216 [g603]

61. Copper transport via ABC system, EC 3.6.3.4
   ATP [cytosol] + Cu2+ [extracellular] + H2O [cytosol] → ADP [cytosol] + Cu2+ [cytosol] + H+ [cytosol] + phosphate [cytosol]
   Genes: 0000000.0.peg.1653 [g143] or 0000000.0.peg.1791 [g144] or 0000000.0.peg.1882 [g178] or 0000000.0.peg.516 [g145] or 0000000.0.peg.936 [g146]

62. Copper export via ATPase, EC 3.6.3, 3.6.3.4
   ATP [cytosol] + Cu2+ [cytosol] + H2O [cytosol] → ADP [cytosol] + Cu2+ [extracellular] + H+ [cytosol] + phosphate [cytosol]
   Genes: 0000000.0.peg.1653 [g143] or 0000000.0.peg.1791 [g144] or 0000000.0.peg.1882 [g178] or 0000000.0.peg.516 [g145] or 0000000.0.peg.936 [g146]

63. magnesium transport via ABC system, EC 3.6.3.2
   ATP [cytosol] + H2O [cytosol] + magnesium [extracellular] → ADP [cytosol] + H+ [cytosol] + magnesium [cytosol] + phosphate [cytosol]

64. magnesium transport in/out via permease (no H+)
   magnesium [cytosol] ⇌ magnesium [extracellular]
   Genes: 0000000.0.peg.2569 [g401]

65. nitrite transport in via proton symport, reversible
   H+ [extracellular] + Nitrite [extracellular] ⇌ H+ [cytosol] + Nitrite [cytosol]
   Genes: 0000000.0.peg.2497 [g419]

66. nitrate transport in via nitrite antiport
   Nitrite [cytosol] + Nitrate [extracellular] → Nitrite [extracellular] + Nitrate [cytosol]

Genes: 0000000.0.peg.1903, 0000000.0.peg.2613, 0000000.0.peg.2614, 0000000.0.peg.2615, 0000000.0.peg.378, 0000000.0.peg.720, 0000000.0.peg.721, 0000000.0.peg.722, 0000000.0.peg.2232, 0000000.0.peg.329, 0000000.0.peg.1826, 0000000.0.peg.1827, 0000000.0.peg.1828, 0000000.0.peg.1829, 0000000.0.peg.2346, 0000000.0.peg.2348, 0000000.0.peg.2349, 0000000.0.peg.2352, 0000000.0.peg.1239, 0000000.0.peg.1690, 0000000.0.peg.1653, 0000000.0.peg.1791, 0000000.0.peg.516, 0000000.0.peg.936, 0000000.0.peg.177, 0000000.0.peg.178, 0000000.0.peg.1882, 0000000.0.peg.2257, 0000000.0.peg.1475, 0000000.0.peg.2687, 0000000.0.peg.293, 0000000.0.peg.1902, 0000000.0.peg.377, 0000000.0.peg.2491, 0000000.0.peg.780, 0000000.0.peg.1324, 0000000.0.peg.1831, 0000000.0.peg.1450, 0000000.0.peg.1451, 0000000.0.peg.1482, 0000000.0.peg.495, 0000000.0.peg.497, 0000000.0.peg.745, 0000000.0.peg.746, 0000000.0.peg.747, 0000000.0.peg.1452, 0000000.0.peg.1453, 0000000.0.peg.1454, 0000000.0.peg.1152, 0000000.0.peg.1771, 0000000.0.peg.2077, 0000000.0.peg.1553, 0000000.0.peg.598, 0000000.0.peg.1521, 0000000.0.peg.903, 0000000.0.peg.904, 0000000.0.peg.2569, 0000000.0.peg.680, 0000000.0.peg.682, 0000000.0.peg.1072, 0000000.0.peg.2497, 0000000.0.peg.895, 0000000.0.peg.896, 0000000.0.peg.897, 0000000.0.peg.898, 0000000.0.peg.2682, 0000000.0.peg.288, 0000000.0.peg.45, 0000000.0.peg.943, 0000000.0.peg.944, 0000000.0.peg.945, 0000000.0.peg.946, 0000000.0.peg.661, 0000000.0.peg.662, 0000000.0.peg.663, 0000000.0.peg.664, 0000000.0.peg.1631, 0000000.0.peg.1359, 0000000.0.peg.406, 0000000.0.peg.214, 0000000.0.peg.215, 0000000.0.peg.216